mutant_pgi (IdunBurgos/SteadierCom-Case-Studies): Nucleotide Salvage Pathway
Organism: an organism or community that the file does not name
150 reactions and 99 genes.
The model file names no subsystems; reactions are grouped by the subsystem or pathway that their identifiers have in BiGG, VMH, KEGG or MetaCyc, so a group may be only a fragment of its pathway.

1. Nucleoside diphosphatase  GDP, EC 3.6.1.6, 3.6.1.5, 3.6.1.42
   GDP + H2O → GMP + H+ + Phosphate  (cytosol)
   Genes: nudJ or yibQ

2. 5'-nucleotidase (GMP), EC 3.1.3.5
   GMP + H2O → Guanosine + Phosphate  (cytosol)
   Genes: umpG or yrfG or yfdR or umpH

3. Purine-nucleoside phosphorylase (Guanosine), EC 2.4.2.15, 2.4.2.1
   Guanosine + Phosphate ⇌ Guanine + Alpha-D-Ribose 1-phosphate  (cytosol)
   Genes: xapA or deoD

4. Guanine deaminase, EC 3.5.4.3
   Guanine + H2O + H+ → Ammonium + Xanthine  (cytosol)
   Genes: guaD

5. Xanthine phosphoribosyltransferase, EC 2.4.2.8, 2.4.2.22
   5-Phospho-alpha-D-ribose 1-diphosphate + Xanthine → Diphosphate + Xanthosine 5'-phosphate  (cytosol)
   Genes: gpt

6. 5'-nucleotidase (XMP), EC 3.1.3.5
   H2O + Xanthosine 5'-phosphate → Phosphate + Xanthosine  (cytosol)
   Genes: umpG

7. Purine-nucleoside phosphorylase (Xanthosine), EC 2.4.2.1, 2.4.2.-
   Phosphate + Xanthosine ⇌ Alpha-D-Ribose 1-phosphate + Xanthine  (cytosol)
   Genes: xapA

8. Pyrimidine-nucleoside phosphorylase (uracil), EC 2.4.2.3, 2.4.2.2
   Phosphate + Uridine ⇌ Alpha-D-Ribose 1-phosphate + Uracil  (cytosol)
   Genes: udp

9. Purine-nucleoside phosphorylase (Adenosine), EC 2.4.2.1
   Adenosine + Phosphate ⇌ Adenine + Alpha-D-Ribose 1-phosphate  (cytosol)
   Genes: deoD

10. Purine-nucleoside phosphorylase (Deoxyadenosine), EC 2.4.2.1
   Deoxyadenosine + Phosphate ⇌ 2-Deoxy-D-ribose 1-phosphate + Adenine  (cytosol)
   Genes: deoD

11. Deoxyuridine phosphorylase, EC 2.4.2.3, 2.4.2.1, 2.4.2.4, 2.4.2.2
   Deoxyuridine + Phosphate ⇌ 2-Deoxy-D-ribose 1-phosphate + Uracil  (cytosol)
   Genes: deoA or deoD

12. Thymidine phosphorylase, EC 2.4.2.4, 2.4.2.2
   Phosphate + Thymidine ⇌ 2-Deoxy-D-ribose 1-phosphate + Thymine  (cytosol)
   Genes: deoA

13. Purine-nucleoside phosphorylase (Deoxyinosine), EC 2.4.2.1, 2.4.2.4
   Deoxyinosine + Phosphate ⇌ 2-Deoxy-D-ribose 1-phosphate + Hypoxanthine  (cytosol)
   Genes: deoD or xapA

14. Purine-nucleoside phosphorylase (Deoxyguanosine), EC 2.4.2.1, 2.4.2.4
   Deoxyguanosine + Phosphate ⇌ 2-Deoxy-D-ribose 1-phosphate + Guanine  (cytosol)
   Genes: xapA or deoD

15. Guanine phosphoribosyltransferase, EC 2.4.2.8, 2.4.2.7, 2.4.2.22
   Guanine + 5-Phospho-alpha-D-ribose 1-diphosphate → GMP + Diphosphate  (cytosol)
   Genes: hpt or gpt

16. Guanylate kinase (GMP:ATP), EC 2.7.4.8
   ATP + GMP ⇌ ADP + GDP  (cytosol)
   Genes: gmk

17. Hypoxanthine phosphoribosyltransferase (Hypoxanthine), EC 2.4.2.8
   Hypoxanthine + 5-Phospho-alpha-D-ribose 1-diphosphate → IMP + Diphosphate  (cytosol)
   Genes: gpt or hpt

18. 5'-nucleotidase (IMP), EC 3.1.3.5, 3.1.3.99
   H2O + IMP → Inosine + Phosphate  (cytosol)
   Genes: umpG or yrfG

19. Purine-nucleoside phosphorylase (Inosine), EC 2.4.2.15, 2.4.2.1
   Inosine + Phosphate ⇌ Hypoxanthine + Alpha-D-Ribose 1-phosphate  (cytosol)
   Genes: xapA or deoD

20. Hypoxanthine dehydrogenase, EC 1.17.1.4
   H2O + Hypoxanthine + NAD+ → H+ + NADH + Xanthine  (cytosol)
   Genes: xdhA and xdhB and xdhC

21. Xanthine dehydrogenase, EC 1.17.1.4
   H2O + NAD+ + Xanthine → H+ + NADH + Urate  (cytosol)
   Genes: xdhA and xdhB and xdhC

22. Insosine kinase, EC 2.7.1.73
   ATP + Inosine → ADP + H+ + IMP  (cytosol)
   Genes: gsk

23. Inosine hydrolase, EC 3.2.2.8, 3.2.2.2, 3.2.2.1
   H2O + Inosine → Hypoxanthine + D-Ribose  (cytosol)
   Genes: rihC

24. Uracil phosphoribosyltransferase, EC 2.4.2.9
   5-Phospho-alpha-D-ribose 1-diphosphate + Uracil → Diphosphate + UMP  (cytosol)
   Genes: upp

25. 5'-nucleotidase (UMP), EC 3.1.3.5
   H2O + UMP → Phosphate + Uridine  (cytosol)
   Genes: umpG or yjjG or umpH

26. Uridine kinase  ATPUridine, EC 2.7.1.48, 2.7.1.213
   ATP + Uridine → ADP + H+ + UMP  (cytosol)
   Genes: udk

27. UMP kinase, EC 2.7.4.4, 2.7.4.22, 2.7.4.14
   ATP + UMP ⇌ ADP + UDP  (cytosol)
   Genes: cmk or pyrH

28. Uridine kinase (GTP:Uridine), EC 2.7.1.48
   GTP + Uridine → GDP + H+ + UMP  (cytosol)
   Genes: udk

29. Dihydrouracil dehydrogenase (NAD), EC 1.3.1.1
   5,6-dihydrouracil + NAD+ ⇌ H+ + NADH + Uracil  (cytosol)
   Genes: preA and preT

30. Pyrimidine oxygenase
   H+ + NADH + O2 + Uracil → NAD+ + Ureidoacrylate peracid  (cytosol)
   Genes: rutF and rutA

31. Peroxyureidoacrylate hydrolase, EC 3.5.1.110
   H2O + Ureidoacrylate peracid → Carbamate + H+ + Peroxyaminoacrylate  (cytosol)
   Genes: rutB

32. Carbamate deaminase, EC 4.2.1.104, 3.5.1.110
   Carbamate + 2 H+ → CO2 + Ammonium  (cytosol)
   Genes: none (spontaneous)

33. Peroxyaminoacrylate reductase
   NADH + Peroxyaminoacrylate → 3-Aminoacrylate + H2O + NAD+  (cytosol)
   Genes: rutC

34. 3-aminoacrylate hydrolase, EC 3.5.1.-
   3-Aminoacrylate + H2O + H+ → Malonate semialdehyde + Ammonium  (cytosol)
   Genes: rutD

35. Malonic semialdehyde reductase, EC 1.1.1.298, 1.1.1.-
   H+ + Malonate semialdehyde + NADPH → 3-Hydroxypropanoate + NADP+  (cytosol)
   Genes: rutE or ydfG

36. Adenine phosphoribosyltransferase, EC 2.4.2.8, 2.4.2.7
   Adenine + 5-Phospho-alpha-D-ribose 1-diphosphate → AMP + Diphosphate  (cytosol)
   Genes: apt

37. Adenine deaminase, EC 3.5.4.2
   Adenine + H2O + H+ → Hypoxanthine + Ammonium  (cytosol)
   Genes: adeD

38. Xanthosine hydrolase, EC 3.2.2.1
   H2O + Xanthosine → D-Ribose + Xanthine  (cytosol)
   Genes: rihC

39. Guanosine kinase, EC 2.7.1.73
   ATP + Guanosine → ADP + GMP + H+  (cytosol)
   Genes: gsk

40. Nucleoside diphosphatase  UDP, EC 3.6.1.6, 3.6.1.5, 3.1.3.2, 3.6.1.9
   H2O + UDP → H+ + Phosphate + UMP  (cytosol)
   Genes: yibQ

41. Nucleoside triphosphate pyrophosphorylase (gtp), EC 3.6.1.8, 3.6.1.-, 3.6.1.9
   GTP + H2O → GMP + H+ + Diphosphate  (cytosol)
   Genes: mutT or mazG

42. Nucleoside triphosphate tripolyhydrolase
   GTP + H2O → Guanosine + Inorganic triphosphate  (cytosol)
   Genes: dgt

43. Ribonucleoside-diphosphate reductase (ADP), EC 1.17.4.1
   ADP + Reduced thioredoxin → DADP + H2O + Oxidized thioredoxin  (cytosol)
   Genes: (trxC and nrdA and nrdB) or (trxA and nrdA and nrdB)

44. Nucleoside-diphosphate kinase (ATP:dADP), EC 2.7.4.6
   ATP + DADP ⇌ ADP + DATP  (cytosol)
   Genes: adk or ndk

45. DATP amine hydrolysis (spontaneous)
   DATP + H2O + H+ → DITP(4-) + Ammonium  (cytosol)
   Genes: none (spontaneous)

46. Nucleoside triphosphate pyrophosphorylase (ditp), EC 3.6.1.66, 3.6.1.-
   DITP(4-) + H2O → DIMP C10H12N4O7P + H+ + Diphosphate  (cytosol)
   Genes: rdgB

47. 5'-nucleotidase (dIMP)
   DIMP C10H12N4O7P + H2O → Deoxyinosine + Phosphate  (cytosol)
   Genes: umpG or yfbR or yrfG or yfdR

48. Nucleoside-triphosphatase (dITP)
   DITP(4-) + H2O → DIDP; 2'-deoxyinosine-5'-diphosphate(3-) + H+ + Phosphate  (cytosol)
   Genes: yjjX

49. Nucleoside triphosphate pyrophosphorylase (datp), EC 3.6.1.19, 3.6.1.9
   DATP + H2O → DAMP + H+ + Diphosphate  (cytosol)
   Genes: nudB or mazG

50. 5'-nucleotidase (dAMP), EC 3.1.3.5, 3.1.3.89
   DAMP + H2O → Deoxyadenosine + Phosphate  (cytosol)
   Genes: umpG or yfbR or yfdR

51. Deoxyadenosine deaminase, EC 3.5.4.4
   Deoxyadenosine + H2O + H+ → Deoxyinosine + Ammonium  (cytosol)
   Genes: add

52. Deoxyadenylate kinase, EC 2.7.4.11, 2.7.4.13, 2.7.4.3
   ATP + DAMP ⇌ ADP + DADP  (cytosol)
   Genes: adk

53. Ribonucleoside-diphosphate reductase (UDP), EC 1.17.4.1
   Reduced thioredoxin + UDP → DUDP + H2O + Oxidized thioredoxin  (cytosol)
   Genes: (trxA and nrdA and nrdB) or (nrdA and nrdB and trxC)

54. Nucleoside-diphosphate kinase (ATP:dUDP), EC 2.7.4.6
   ATP + DUDP ⇌ ADP + DUTP  (cytosol)
   Genes: adk or ndk

55. DUTP diphosphatase, EC 3.6.1.-, 3.6.1.23, 3.6.1.9
   DUTP + H2O → DUMP + H+ + Diphosphate  (cytosol)
   Genes: dut or nudI

56. Thymidylate synthase, EC 2.1.1.45
   DUMP + 5,10-Methylenetetrahydrofolate → 7,8-Dihydrofolate + DTMP  (cytosol)
   Genes: thyA

57. 5'-nucleotidase (dTMP), EC 3.1.3.35, 3.1.3.89, 3.1.3.5
   DTMP + H2O → Phosphate + Thymidine  (cytosol)
   Genes: umpG or yjjG or yfbR or yfdR

58. Thymidine kinase (ATP:thymidine), EC 2.7.1.145, 2.7.1.21
   ATP + Thymidine → ADP + DTMP + H+  (cytosol)
   Genes: tdk

59. DTMP kinase, EC 2.7.4.13, 2.7.4.12, 2.7.4.9
   ATP + DTMP ⇌ ADP + DTDP  (cytosol)
   Genes: tmk

60. Nucleoside-diphosphate kinase (ATP:dTDP), EC 2.7.4.6
   ATP + DTDP ⇌ ADP + DTTP  (cytosol)
   Genes: adk or ndk

61. Nucleoside triphosphate pyrophosphorylase (dttp), EC 3.6.1.19, 3.6.1.9
   DTTP + H2O → DTMP + H+ + Diphosphate  (cytosol)
   Genes: mazG or nudI or yhdE

62. RE2954
   DTDP + H+ + Phosphoenolpyruvate → DTTP + Pyruvate  (cytosol)
   Genes: pykA

63. 5'-nucleotidase (dUMP), EC 3.1.3.5, 3.1.3.89
   DUMP + H2O → Deoxyuridine + Phosphate  (cytosol)
   Genes: umpG or yjjG or yfbR or yfdR

64. Deoxyuridine kinase (ATP:Deoxyuridine), EC 2.7.1.145, 2.7.1.21
   ATP + Deoxyuridine → ADP + DUMP + H+  (cytosol)
   Genes: tdk

65. 5'-nucleotidase (CMP), EC 3.1.3.5, 3.1.3.91
   CMP + H2O → Cytidine + Phosphate  (cytosol)
   Genes: umpG or umpH

66. Cytidine kinase (GTP), EC 2.7.1.48, 2.7.1.213
   Cytidine + GTP → CMP + GDP + H+  (cytosol)
   Genes: udk

67. ATP:cytidine 5'-phosphotransferase, EC 2.7.1.48, 2.7.1.213
   ATP + Cytidine → ADP + CMP + H+  (cytosol)
   Genes: udk

68. Cytidine deaminase, EC 3.5.4.5
   Cytidine + H2O + H+ → Ammonium + Uridine  (cytosol)
   Genes: cdd

69. CMP nucleosidase, EC 3.2.2.10
   CMP + H2O → Cytosine + Alpha-D-Ribose 5-phosphate  (cytosol)

70. Cytosine deaminase, EC 3.5.4.1
   Cytosine + H2O + H+ → Ammonium + Uracil  (cytosol)
   Genes: codA

71. 5'-nucleotidase (AMP), EC 3.1.3.5
   AMP + H2O → Adenosine + Phosphate  (cytosol)
   Genes: umpG or yfdR or yrfG or umpH

72. Adenosine deaminase, EC 3.5.4.4
   Adenosine + H2O + H+ → Inosine + Ammonium  (cytosol)
   Genes: add

73. Adenosine kinase, EC 2.7.1.74, 2.7.1.20
   Adenosine + ATP → ADP + AMP + H+  (cytosol)
   Genes: adk

74. Adenylate kinase, EC 2.7.4.3
   AMP + ATP ⇌ 2 ADP  (cytosol)
   Genes: adk

75. Nucleoside-diphosphate kinase (ATP:UDP), EC 2.7.4.6
   ATP + UDP ⇌ ADP + UTP  (cytosol)
   Genes: adk or ndk

76. Nucleoside triphosphate pyrophosphorylase (utp), EC 3.6.1.8, 3.6.1.9
   H2O + UTP → H+ + Diphosphate + UMP  (cytosol)
   Genes: mazG or yhdE

77. Ribonucleoside-triphosphate reductase (UTP) (flavodoxin)
   2 Flavodoxin reduced + 2 H+ + UTP → DUTP + 2 Flavodoxin semi oxidized + H2O  (cytosol)
   Genes: (fpr and fldA and nrdD and nrdG) or (fpr and fldB and nrdD and nrdG) or (fldA and nrdD) or (fldB and nrdD)

78. Nucleoside-diphosphate kinase (ATP:GDP), EC 2.7.4.6
   ATP + GDP ⇌ ADP + GTP  (cytosol)
   Genes: adk or ndk

79. ADPribose diphosphatase, EC 3.6.1.13
   ADPribose + H2O → AMP + 2 H+ + Alpha-D-Ribose 5-phosphate  (cytosol)
   Genes: nudE or nudF

80. AMP nucleosidase, EC 3.2.2.4
   AMP + H2O → Adenine + Alpha-D-Ribose 5-phosphate  (cytosol)
   Genes: amn

81. Nucleoside triphosphate pyrophosphorylase (atp), EC 3.6.1.8, 3.6.1.9
   ATP + H2O → AMP + H+ + Diphosphate  (cytosol)
   Genes: mazG or ycaO

82. Nicotinate-nucleotide adenylyltransferase, EC 2.7.7.18, 2.7.7.1
   ATP + H+ + Nicotinate D-ribonucleotide ⇌ Deamino-NAD+ + Diphosphate  (cytosol)
   Genes: nadD

83. Ap5A hydrolase, EC 3.6.1.61
   P1,P5-Bis(5'-adenosyl) pentaphosphate + H2O → ADP + ATP + 2 H+  (cytosol)
   Genes: apaH

84. Adenylate cyclase, EC 4.6.1.1
   ATP → CAMP + Diphosphate  (cytosol)
   Genes: cyaA

85. 3',5'-cyclic-nucleotide phosphodiesterase, EC 3.1.4.53, 3.1.4.17
   CAMP + H2O → AMP + H+  (cytosol)
   Genes: dosP or cpdA

86. Nucleoside-triphosphatase (GTP), EC 3.6.1.5, 3.6.5.5, 3.6.1.15, 3.6.5.3, 3.6.5.1, 3.6.5.2, 3.6.5.6, 3.6.5.4
   GTP + H2O → GDP + H+ + Phosphate  (cytosol)
   Genes: rsgA or yjiA or hypB or argK or yeiR or selB or hflX

87. Adentylate kinase (GTP), EC 2.7.4.10, 2.7.4.4
   AMP + GTP ⇌ ADP + GDP  (cytosol)
   Genes: adk

88. Gp4G hydrolase
   P1,P4-Bis(5'-guanosyl) tetraphosphate + H2O → 2 GDP + 2 H+  (cytosol)
   Genes: apaH

89. Nucleoside-triphosphatase (GTP) (periplasm), EC 3.6.1.5, 3.6.5.5, 3.6.1.15, 3.6.5.3, 3.6.5.1, 3.6.5.2, 3.6.5.6, 3.6.5.4
   GTP + H2O → GDP + H+ + Phosphate  (periplasm)
   Genes: appA

90. Cytidylate kinase (CMP), EC 2.7.4.25, 2.7.4.14
   ATP + CMP ⇌ ADP + CDP  (cytosol)
   Genes: cmk

91. CDP phosphohydrolase, EC 3.6.1.6, 3.6.1.5
   CDP + H2O → CMP + H+ + Phosphate  (cytosol)
   Genes: yibQ

92. Ribonucleoside-diphosphate reductase (CDP), EC 1.17.4.1
   CDP + Reduced thioredoxin → DCDP + H2O + Oxidized thioredoxin  (cytosol)
   Genes: (trxA and nrdA and nrdB) or (trxC and nrdA and nrdB)

93. Nucleoside-diphosphate kinase (ATP:dCDP), EC 2.7.4.6
   ATP + DCDP ⇌ ADP + DCTP  (cytosol)
   Genes: adk or ndk

94. Nucleoside triphosphate pyrophosphorylase (dctp), EC 3.6.1.9, 3.6.1.12, 3.6.1.65
   DCTP + H2O → DCMP + H+ + Diphosphate  (cytosol)
   Genes: nudI or mazG or nudG

95. Cytidylate kinase (dCMP), EC 2.7.4.13, 2.7.4.14, 2.7.4.25
   ATP + DCMP ⇌ ADP + DCDP  (cytosol)
   Genes: cmk

96. 5'-nucleotidase (dCMP), EC 3.1.3.5, 3.1.3.89
   DCMP + H2O → Deoxycytidine + Phosphate  (cytosol)
   Genes: umpG or yfbR or yfdR

97. Deoxycytidine deaminase, EC 3.5.4.5
   Deoxycytidine + H2O + H+ → Deoxyuridine + Ammonium  (cytosol)
   Genes: cdd

98. DCTP deaminase, EC 3.5.4.13
   DCTP + H2O + H+ → DUTP + Ammonium  (cytosol)
   Genes: dcd

99. Nucleoside-diphosphate kinase (ATP:CDP), EC 2.7.4.6
   ATP + CDP ⇌ ADP + CTP  (cytosol)
   Genes: ndk or adk

100. Nucleoside triphosphate pyrophosphorylase (ctp), EC 3.6.1.8, 3.6.1.9, 3.6.1.65
   CTP + H2O → CMP + H+ + Diphosphate  (cytosol)
   Genes: nudG or mazG

101. Nucleoside-triphosphatase (CTP), EC 3.6.1.5, 3.6.1.15
   CTP + H2O → CDP + H+ + Phosphate  (cytosol)
   Genes: rsgA

102. Ribonucleoside-diphosphate reductase (CDP) (glutaredoxin)
   CDP + Glutaredoxin (reduced) → DCDP + Glutaredoxin (oxidized) + H2O  (cytosol)
   Genes: (grxA and nrdE and nrdF) or (nrdE and nrdF and grxC) or (nrdE and nrdF and grxB) or (nrdE and nrdF and grxD)

103. Pyruvate kinase(4), EC 2.7.1.40
   CDP + H+ + Phosphoenolpyruvate → CTP + Pyruvate  (cytosol)
   Genes: pykA

104. Ribonucleoside-triphosphate reductase (CTP) (flavodoxin)
   CTP + 2 Flavodoxin reduced + 2 H+ → DCTP + 2 Flavodoxin semi oxidized + H2O  (cytosol)
   Genes: (fpr and fldA and nrdD and nrdG) or (fpr and fldB and nrdD and nrdG) or (fldB and nrdD) or (fldA and nrdD)

105. 5'-nucleotidase (dGMP), EC 3.1.3.5, 3.1.3.89
   DGMP + H2O → Deoxyguanosine + Phosphate  (periplasm)
   Genes: aphA or ushA

106. Ribonucleoside-diphosphate reductase (UDP) (glutaredoxin)
   Glutaredoxin (reduced) + UDP → DUDP + Glutaredoxin (oxidized) + H2O  (cytosol)
   Genes: (grxA and nrdE and nrdF) or (nrdE and nrdF and grxC) or (nrdE and nrdF and grxD) or (nrdE and nrdF and grxB)

107. Ribonucleoside-diphosphate reductase (ADP) (glutaredoxin)
   ADP + Glutaredoxin (reduced) → DADP + Glutaredoxin (oxidized) + H2O  (cytosol)
   Genes: (nrdE and nrdF and grxB) or (nrdE and nrdF and grxC) or (grxA and nrdE and nrdF) or (nrdE and nrdF and grxD)

108. Ribonucleoside-diphosphate reductase (GDP) (glutaredoxin)
   GDP + Glutaredoxin (reduced) → DGDP + Glutaredoxin (oxidized) + H2O  (cytosol)
   Genes: (grxA and nrdE and nrdF) or (nrdE and nrdF and grxB) or (nrdE and nrdF and grxD) or (nrdE and nrdF and grxC)

109. Nucleoside-diphosphate kinase (ATP:dGDP), EC 2.7.4.6
   ATP + DGDP ⇌ ADP + DGTP  (cytosol)
   Genes: adk or ndk

110. Nucleoside triphosphate pyrophosphorylase (dgtp), EC 3.6.1.-, 3.6.1.19, 3.6.1.9
   DGTP + H2O → DGMP + H+ + Diphosphate  (cytosol)
   Genes: mutT or mazG

111. Deoxyguanylate kinase (dGMP:ATP), EC 2.7.4.13, 2.7.4.12, 2.7.4.8
   ATP + DGMP ⇌ ADP + DGDP  (cytosol)
   Genes: gmk

112. 5'-nucleotidase (dGMP), EC 3.1.3.5, 3.1.3.89
   DGMP + H2O → Deoxyguanosine + Phosphate  (cytosol)
   Genes: umpG or yfbR or yrfG or yfdR

113. Nucleoside triphosphate tripolyhydrolase, EC 3.1.5.1
   DGTP + H2O → Deoxyguanosine + Inorganic triphosphate  (cytosol)
   Genes: dgt

114. Guanylate cyclase, EC 4.6.1.2, 4.6.1.1
   GTP → 3',5'-Cyclic GMP + Diphosphate  (cytosol)

115. 3',5'-cyclic-nucleotide phosphodiesterase, EC 3.1.4.35, 3.1.4.17
   3',5'-Cyclic GMP + H2O → GMP + H+  (cytosol)
   Genes: dosP

116. 2',3'-cyclic-nucleotide phosphodiesterase (UMP) (periplasm), EC 3.1.4.16
   2',3'-Cyclic UMP + H2O → 3 UMP + H+  (periplasm)
   Genes: cpdB

117. 3'-nucleotidase (UMP) (periplasm), EC 3.1.3.6
   3 UMP + H2O → Phosphate + Uridine  (periplasm)
   Genes: cpdB or phoA

118. 2',3'-cyclic-nucleotide phosphodiesterase (CMP) (periplasm), EC 3.1.4.16
   2',3'-Cyclic CMP + H2O → 3 CMP + H+  (periplasm)
   Genes: cpdB

119. 3'-nucleotidase (CMP) (periplasm), EC 3.1.3.6
   3 CMP + H2O → Cytidine + Phosphate  (periplasm)
   Genes: cpdB or phoA or phoA

120. 2',3'-cyclic-nucleotide phosphodiesterase (GMP) (periplasm), EC 3.1.4.16
   2',3'-Cyclic GMP + H2O → Guanosine 3 phosphate + H+  (periplasm)
   Genes: cpdB

121. 3'-nucleotidase (GMP) (periplasm), EC 3.1.3.6
   Guanosine 3 phosphate + H2O → Guanosine + Phosphate  (periplasm)
   Genes: cpdB or phoA

122. ATP amine hydrolysis (spontaneous), EC 3.5.4.17, 3.5.4.18
   ATP + H2O + H+ → ITP + Ammonium  (cytosol)
   Genes: none (spontaneous)

123. Adentylate kinase (ITP)
   AMP + ITP ⇌ ADP + IDP  (cytosol)
   Genes: adk

124. Nucleoside triphosphate pyrophosphorylase (itp), EC 3.6.1.8, 3.6.1.-, 3.6.1.9
   H2O + ITP → H+ + IMP + Diphosphate  (cytosol)
   Genes: rdgB

125. Nucleoside-triphosphatase (ITP), EC 3.6.1.5
   H2O + ITP → H+ + IDP + Phosphate  (cytosol)
   Genes: rsgA or yjjX

126. GTP amine hydrolysis (spontaneous)
   GTP + H2O + H+ → Ammonium + XTP  (cytosol)
   Genes: none (spontaneous)

127. Nucleoside triphosphate pyrophosphorylase (xtp), EC 3.6.1.66, 3.6.1.-
   H2O + XTP → H+ + Diphosphate + Xanthosine 5'-phosphate  (cytosol)
   Genes: rdgB

128. Nucleoside-triphosphatase (XTP), EC 3.6.1
   H2O + XTP → H+ + Phosphate + XDP  (cytosol)
   Genes: yjjX

129. 5'-nucleotidase (XMP), EC 3.1.3.5
   H2O + Xanthosine 5'-phosphate → Phosphate + Xanthosine  (periplasm)
   Genes: aphA or ushA

130. 5'-nucleotidase (dUMP), EC 3.1.3.5, 3.1.3.89
   DUMP + H2O → Deoxyuridine + Phosphate  (periplasm)
   Genes: ushA or aphA

131. 5'-nucleotidase (UMP), EC 3.1.3.5
   H2O + UMP → Phosphate + Uridine  (periplasm)
   Genes: aphA or ushA or phoA

132. 5'-nucleotidase (dCMP), EC 3.1.3.5, 3.1.3.89
   DCMP + H2O → Deoxycytidine + Phosphate  (periplasm)
   Genes: ushA or aphA

133. 5'-nucleotidase (CMP), EC 3.1.3.5, 3.1.3.91
   CMP + H2O → Cytidine + Phosphate  (periplasm)
   Genes: ushA or aphA or phoA

134. 5'-nucleotidase (dTMP), EC 3.1.3.35, 3.1.3.89, 3.1.3.5
   DTMP + H2O → Phosphate + Thymidine  (periplasm)
   Genes: aphA or ushA

135. 5'-nucleotidase (dAMP), EC 3.1.3.5, 3.1.3.89
   DAMP + H2O → Deoxyadenosine + Phosphate  (periplasm)
   Genes: ushA or aphA

136. 5'-nucleotidase (AMP), EC 3.1.3.5
   AMP + H2O → Adenosine + Phosphate  (periplasm)
   Genes: ushA or aphA or phoA

137. 5'-nucleotidase (GMP), EC 3.1.3.5
   GMP + H2O → Guanosine + Phosphate  (periplasm)
   Genes: ushA or aphA or phoA

138. 5'-nucleotidase (dIMP) (periplasm)
   DIMP C10H12N4O7P + H2O → Deoxyinosine + Phosphate  (periplasm)
   Genes: ushA or aphA

139. 2',3'-cyclic-nucleotide phosphodiesterase (AMP) (periplasm), EC 3.1.4.16
   2',3'-Cyclic AMP + H2O → 3 AMP + H+  (periplasm)
   Genes: cpdB

140. 3'-nucleotidase (AMP) (periplasm), EC 3.1.3.6
   3 AMP + H2O → Adenosine + Phosphate  (periplasm)
   Genes: cpdB or phoA

141. Ribonucleoside-diphosphate reductase (GDP), EC 1.17.4.1
   GDP + Reduced thioredoxin → DGDP + H2O + Oxidized thioredoxin  (cytosol)
   Genes: (trxA and nrdA and nrdB) or (trxC and nrdA and nrdB)

142. 5'-nucleotidase (IMP), EC 3.1.3.5, 3.1.3.99
   H2O + IMP → Inosine + Phosphate  (periplasm)
   Genes: ushA or aphA

143. Diguanylate cyclase
   2 GTP → Cyclic diguanosine monophosphate + 2 Diphosphate  (cytosol)
   Genes: ydaM or yeaP or dgcZ or ycdT or dosC

144. Linear diguanylate phosphodiesterase
   5-Phosphoguanylyl(3->5)guanosine + H2O → 2 GMP + H+  (cytosol)
   Genes: gmr

145. Ribonucleoside-triphosphate reductase (ATP) (flavodoxin)
   ATP + 2 Flavodoxin reduced + 2 H+ → DATP + 2 Flavodoxin semi oxidized + H2O  (cytosol)
   Genes: (fpr and fldA and nrdD and nrdG) or (fpr and fldB and nrdD and nrdG) or (fldA and nrdD) or (fldB and nrdD)

146. Ribonucleoside-triphosphate reductase (GTP) (flavodoxin)
   2 Flavodoxin reduced + GTP + 2 H+ → DGTP + 2 Flavodoxin semi oxidized + H2O  (cytosol)
   Genes: (fpr and fldB and nrdD and nrdG) or (fldB and nrdD) or (fpr and fldA and nrdD and nrdG) or (fldA and nrdD)

147. Ap4A synthetase, EC 2.7.7
   2 ATP + H+ → P1,P4-Bis(5'-adenosyl) tetraphosphate + Diphosphate  (cytosol)
   Genes: lysU

148. Ap4A hydrolase, EC 3.6.1.41
   P1,P4-Bis(5'-adenosyl) tetraphosphate + H2O → 2 ADP + 2 H+  (cytosol)
   Genes: apaH

149. Pyruvate kinase(2), EC 2.7.1.40
   H+ + Phosphoenolpyruvate + UDP → Pyruvate + UTP  (cytosol)
   Genes: pykA

150. Pyruvate kinase(3), EC 2.7.1.40
   GDP + H+ + Phosphoenolpyruvate → GTP + Pyruvate  (cytosol)
   Genes: pykA

Genes: udk, gpt, hpt, adk, ndk, udp, deoA, deoD, nudJ, yibQ, mutT, mazG, dgt, xapA, trxC, nrdA, nrdB, trxA, thyA, tdk, gsk, umpG, yjjG, umpH, yfbR, yfdR, cmk, pyrH, upp, yrfG, apt, add, adeD, guaD, gmk, tmk, nudE, nudF, amn, nudI, nudG, ycaO, yhdE, cdd, dcd, codA, nadD, apaH, cyaA, rsgA, yjiA, hypB, argK, yeiR, selB, hflX, appA, aphA, ushA, grxA, nrdE, nrdF, grxC, grxB, grxD, cpdB, phoA, rdgB, rihC, nudB, xdhA, xdhB, xdhC, dut, dosP, cpdA, yjjX, preA, preT, ydaM, yeaP, dgcZ, ycdT, dosC, rutD, gmr, fpr, fldA, nrdD, nrdG, fldB, rutE, ydfG, pykA, rutB, lysU, rutC, rutF, rutA